# Cardiolipin Biosynthesis CL(i-14:0/a-15:0/i-15:0/i-12:0)[rac] (SMP0365332)

Organism: Homo sapiens
Category: Metabolite Pathway / Metabolic

## Description
Cardiolipin (CL) is an important component of the inner mitochondrial membrane where it constitutes about 20% of the total lipid composition. It is essential for the optimal function of numerous enzymes that are involved in mitochondrial energy metabolism (Wikipedia). Cardiolipin biosynthesis occurs mainly in the mitochondria, but there also exists an alternative synthesis route for CDP-diacylglycerol that takes place in the endoplasmic reticulum. This second route may supplement this pathway. All membrane-localized enzymes are coloured dark green in the image. First, dihydroxyacetone phosphate (or glycerone phosphate) from glycolysis is used by the cytosolic enzyme glycerol-3-phosphate dehydrogenase [NAD(+)] to synthesize sn-glycerol 3-phosphate. Second, the mitochondrial outer membrane enzyme glycerol-3-phosphate acyltransferase esterifies an acyl-group to the sn-1 position of sn-glycerol 3-phosphate to form 1-acyl-sn-glycerol 3-phosphate (lysophosphatidic acid or LPA). Third, the enzyme 1-acyl-sn-glycerol-3-phosphate acyltransferase converts LPA into phosphatidic acid (PA or 1,2-diacyl-sn-glycerol 3-phosphate) by esterifying an acyl-group to the sn-2 position of the glycerol backbone. PA is then transferred to the inner mitochondrial membrane to continue cardiolipin synthesis. Fourth, magnesium-dependent phosphatidate cytidylyltransferase catalyzes the conversion of PA into CDP-diacylglycerol. Fifth, CDP-diacylglycerol--glycerol-3-phosphate 3-phosphatidyltransferase synthesizes phosphatidylglycerophosphate (PGP). Sixth, phosphatidylglycerophosphatase and protein-tyrosine phosphatase dephosphorylates PGP to form phosphatidylglycerol (PG). Last, cardiolipin synthase catalyzes the synthesis of cardiolipin by transferring a phosphatidyl group from a second CDP-diacylglycerol to PG. It requires a divalent metal cation cofactor.

## Proteins
Glycerol-3-phosphate dehydrogenase [NAD(+)], cytoplasmic (GPD1, P21695); 1-Acyl-sn-glycerol-3-phosphate acyltransferase epsilon (AGPAT5, Q9NUQ2); Phosphatidate cytidylyltransferase 2 (CDS2, O95674); CDP-diacylglycerol--glycerol-3-phosphate 3-phosphatidyltransferase, mitochondrial (PGS1, Q32NB8); Phosphatidylglycerophosphatase and protein-tyrosine phosphatase 1 (PTPMT1, Q8WUK0); Cardiolipin synthase (CRLS1, Q9UJA2); Glycerol-3-phosphate acyltransferase

## Genes in the diagram
GPAM

## Metabolites
Anteisopentadecanoyl-CoA; CDP-DG(i-14:0/a-15:0); CDP-DG(i-15:0/i-12:0); Coenzyme A; Cytidine monophosphate; Cytidine triphosphate; Dihydroxyacetone phosphate; Glycerol 3-phosphate; Hydrogen Ion; Isotetradecanoyl-CoA; LysoPA(i-14:0/0:0); NAD; NADH; PA(i-14:0/a-15:0); PG(16:0/16:0); PGP(i-14:0/a-15:0); Phosphate; Pyrophosphate; Water

## Reactions among these elements
1. Dihydroxyacetone phosphate + NADH => Glycerol 3-phosphate + NAD; catalysed by Glycerol-3-phosphate dehydrogenase [NAD(+)], cytoplasmic (GPD1)
2. Isotetradecanoyl-CoA + Glycerol 3-phosphate => Coenzyme A + LysoPA(i-14:0/0:0); catalysed by Glycerol-3-phosphate acyltransferase (GPAM)
3. LysoPA(i-14:0/0:0) + Anteisopentadecanoyl-CoA => PA(i-14:0/a-15:0) + Coenzyme A; catalysed by 1-Acyl-sn-glycerol-3-phosphate acyltransferase epsilon (AGPAT5)
4. Cytidine triphosphate + PA(i-14:0/a-15:0) => Pyrophosphate + CDP-DG(i-14:0/a-15:0); catalysed by Phosphatidate cytidylyltransferase 2 (CDS2)
5. CDP-DG(i-14:0/a-15:0) + Glycerol 3-phosphate => PGP(i-14:0/a-15:0) + Cytidine monophosphate; catalysed by CDP-diacylglycerol--glycerol-3-phosphate 3-phosphatidyltransferase, mitochondrial (PGS1)

## References
PMID 16678169, PMID 21173190, PMID 22409430, PMID 16460752, PMID 24549054, PMID 7772607, PMID 14702039, PMID 17974005